Pentose phosphate pathway in an organism or community that the file does not name
Subsystem of NT5032 (franciscozorrilla/melanie_screen_GEMs), a genome-scale metabolic model of an organism or community that the file does not name. It holds 12 reactions and 11 genes.
The model file names no subsystems; reactions are grouped by the subsystem or pathway that their identifiers have in BiGG, VMH, KEGG or MetaCyc, so a group may be only a fragment of its pathway.

- D-Glucose 6-phosphate + NADP+ ⇌ 6-phospho-D-glucono-1,5-lactone + H+ + NADPH in the cytosol. Glucose 6-phosphate dehydrogenase (EC 1.1.1.49), no gene assigned.
- 6-phospho-D-glucono-1,5-lactone + H2O → 6-Phospho-D-gluconate + H+ in the cytosol. 6-phosphogluconolactonase (EC 3.1.1.31), encoded by NZ_CP075979_1_1159.
- 6-Phospho-D-gluconate → 2-Dehydro-3-deoxy-D-gluconate 6-phosphate + H2O in the cytosol. 6-phosphogluconate dehydratase (EC 4.2.1.12), no gene assigned.
- 2-Dehydro-3-deoxy-D-gluconate 6-phosphate → Glyceraldehyde 3-phosphate + Pyruvate in the cytosol. 2-dehydro-3-deoxy-phosphogluconate aldolase (EC 4.1.2.55), encoded by NZ_CP075979_1_176.
- Glyceraldehyde 3-phosphate + Sedoheptulose 7-phosphate ⇌ D-Erythrose 4-phosphate + D-Fructose 6-phosphate in the cytosol. Transaldolase (EC 2.2.1.2), encoded by NZ_CP075979_1_703.
- Sedoheptulose 1,7-bisphosphate ⇌ Dihydroxyacetone phosphate + D-Erythrose 4-phosphate in the cytosol. Sedoheptulose 1,7-bisphosphate D-glyceraldehyde-3-phosphate-lyase (EC 4.1.2.13), encoded by NZ_CP075979_1_92.
- D-Erythrose 4-phosphate + D-Xylulose 5-phosphate ⇌ D-Fructose 6-phosphate + Glyceraldehyde 3-phosphate in the cytosol. Transketolase (EC 2.2.1.1), encoded by NZ_CP075979_1_325 and NZ_CP075979_1_326.
- Alpha-D-Ribose 5-phosphate + D-Xylulose 5-phosphate ⇌ Glyceraldehyde 3-phosphate + Sedoheptulose 7-phosphate in the cytosol. Transketolase (EC 2.2.1.1), encoded by NZ_CP075979_1_325 and NZ_CP075979_1_326.
- ATP + Sedoheptulose 7-phosphate → ADP + H+ + Sedoheptulose 1,7-bisphosphate in the cytosol. Phosphofructokinase (s7p) (EC 2.7.1.11), encoded by NZ_CP075979_1_1628 or NZ_CP075979_1_379.
- D-Glucose 6-phosphate ⇌ Beta D glucose 6 phosphate in the cytosol. Glucose 6 phosphate isomerase (EC 5.3.1.9), encoded by NZ_CP075979_1_2446.
- Alpha-D-Ribose 5-phosphate ⇌ D-Ribulose 5-phosphate in the cytosol. Ribose-5-phosphate isomerase (EC 5.3.1.6), encoded by NZ_CP075979_1_2384.
- D-Ribulose 5-phosphate ⇌ D-Xylulose 5-phosphate in the cytosol. Ribulose 5-phosphate 3-epimerase (EC 5.1.3.1), encoded by NZ_CP075979_1_1916.

Genes: NZ_CP075979_1_176, NZ_CP075979_1_92, NZ_CP075979_1_2446, NZ_CP075979_1_1628, NZ_CP075979_1_379, NZ_CP075979_1_1159, NZ_CP075979_1_1916, NZ_CP075979_1_2384, NZ_CP075979_1_703, NZ_CP075979_1_325, NZ_CP075979_1_326